# Cardiolipin Biosynthesis CL(16:1(9Z)/16:1(11Z)/16:1(11Z)/18:0) (PW012788)

Organism: Saccharomyces cerevisiae S288C
Source: YMDB

## Reactions of these enzymes among the pathway's metabolites
1. PA(16:1(9Z)/16:1(11Z)) + Hydrogen Ion + Cytidine triphosphate => Pyrophosphate + CDP-DG(16:1(9Z)/16:1(11Z)); enzyme: Phosphatidate cytidylyltransferase (CDS1), Phosphatidate cytidylyltransferase, mitochondrial (TAM41)
2. CDP-DG(16:1(9Z)/16:1(11Z)) + Glycerol 3-phosphate => PGP(16:1(9Z)/16:1(11Z)) + Hydrogen Ion + Cytidine monophosphate; enzyme: CDP-diacylglycerol--glycerol-3-phosphate 3-phosphatidyltransferase (PGS1)
3. PGP(16:1(9Z)/16:1(11Z)) + Water => Phosphate + PG(16:1(9Z)/16:1(11Z)); enzyme: Phosphatidylglycerophosphatase GEP4, mitochondrial (GEP4)
4. PG(16:1(9Z)/16:1(11Z)) + CDP-DG(16:1(11Z)/18:0) => Cytidine monophosphate + Hydrogen Ion + CL(16:1(9Z)/16:1(11Z)/16:1(11Z)/18:0); enzyme: Cardiolipin synthase (CRD1)
5. CL(16:1(9Z)/16:1(11Z)/16:1(11Z)/18:0) => 1-MLCL(0:0/16:0/16:0/16:0); enzyme: Cld1p (N1P9W4)
6. 2-MLCL(16:0/16:0/16:0/0:0) => CL(16:1(9Z)/16:1(11Z)/16:1(11Z)/18:0); enzyme: Taz1p (N1NWI7)

## Proteins
Probable 1-acyl-sn-glycerol-3-phosphate acyltransferase (SLC1, YDL052C, P33333); Glycerol-3-phosphate O-acyltransferase 1 (GPT1, YBL011W, P32784); Glycerol-3-phosphate O-acyltransferase 2 (GPT2, YKR067W, P36148); Lysophospholipid acyltransferase (ALE1, YOR175C, Q08548); CDP-diacylglycerol--glycerol-3-phosphate 3-phosphatidyltransferase (PGS1, YCL004W, P25578); Phosphatidate cytidylyltransferase (CDS1, YBR029C, P38221); Cardiolipin synthase (CRD1, YDL142C, Q07560); Lipase 5 (TGL5, YOR081C, Q12043); Lipase 4 (TGL4, YKR089C, P36165); Phosphatidylglycerophosphatase GEP4, mitochondrial (GEP4, YHR100C, P38812); Taz1p (N1NWI7); Cld1p (N1P9W4); Mitochondrial distribution and morphology protein 35 (MDM35, YKL053C-A, O60200); Mitochondrial distribution and morphology protein 10 (MDM10, YAL010C, P18409); Maintenance of mitochondrial morphology protein 1 (MMM1, YLL006W, P41800); Mitochondrial distribution and morphology protein 34 (MDM34, YGL219C, P53083); Phosphatidate cytidylyltransferase, mitochondrial (TAM41, YGR046W, P53230); Protein UPS1, mitochondrial (UPS1, YLR193C, Q05776); Lysophosphatidic acid:oleoyl-CoA acyltransferase 1 (LOA1, YPR139C, Q06508); Mitochondrial distribution and morphology protein 12 (MDM12, YOL009C, Q92328)

## Metabolites
Coenzyme A; Glycerol 3-phosphate; Pyrophosphate; LPA(16:0/0:0); Cytidine triphosphate; Palmityl-CoA; Dihydroxyacetone phosphate; Cytidine monophosphate; NADPH; NADP; hexadec-2-enoyl-CoA; palmitoyl-CoA; hydron; water; phosphate; PA(16:0/16:1(9Z)); CL(16:1(9Z)/16:1(11Z)/16:1(11Z)/18:0); 1-MLCL(0:0/16:0/16:0/16:0); 2-MLCL(16:0/16:0/16:0/0:0); CDP-DG(16:1(11Z)/18:0); CDP-DG(16:1(9Z)/16:1(11Z)); PA(16:1(9Z)/16:1(11Z)); PGP(16:1(9Z)/16:1(11Z)); PG(16:1(9Z)/16:1(11Z)); Glycerone phosphate